A KEGG organism pathway
Organism: Candidate division SR1 bacterium Aalborg_AAW-1 (Prokaryotes > Bacteria > Bacteria incertae sedis > unclassified Absconditabacteria)
Derived from the reference map by orthology, which does not show that the pathway is active here.
Only part of this genome's gene assignments is listed here.

## Reactions
* D-Glucose 1-phosphate => UDP-glucose. UTP + D-Glucose 1-phosphate <=> Diphosphate + UDP-glucose (R00289, EC 2.7.7.9). Catalysed by UTP--glucose-1-phosphate uridylyltransferase: gtaB_1 (XF24_00314), gtaB_2 (XF24_00686).

This pathway is Starch and sucrose metabolism - Candidate division SR1 bacterium Aalborg_AAW-1.
KEGG pathway srg00500
Class: Metabolism > Carbohydrate metabolism
